EMBL GEMs Gluconobacter oxydans 621H: Murein Biosynthesis
Organism: Gluconobacter oxydans 621H
11 reactions and 5 genes.
The model file names no subsystems; reactions are grouped by the subsystem or pathway that their identifiers have in BiGG, VMH, KEGG or MetaCyc, so a group may be only a fragment of its pathway.

reaction | equation | compartment | EC | gene rule | PMID
Murein D,D-carboxypeptidase (murein5p3p) (periplasm) | H2O + Two linked disacharide pentapeptide and tripeptide murein units (uncrosslinked, middle of chain) → D-Alanine + Two linked disacharide tetrapeptide and tripeptide murein units (uncrosslinked, middle of chain) | periplasm | 3.4.16.4 | WP_011251622.1 or WP_011252184.1 | -
Murein polymerizing transglycosylase | 2 Undecaprenyl-diphospho-N-acetylmuramoyl-(N-acetylglucosamine)-L-ala-D-glu-meso-2,6-diaminopimeloyl-D-ala-D-ala [cytosol] → 2 H+ [cytosol] + 2 Undecaprenyl diphosphate [cytosol] + Two linked disacharide pentapeptide murein units (uncrosslinked, middle of chain) [periplasm] | several | - | WP_011251748.1 or WP_011252837.1 | -
Murein crosslinking transpeptidase 1A:(A2pm->D-ala) (periplasm) | Two linked disacharide pentapeptide murein units (uncrosslinked, middle of chain) → D-Alanine + Two disacharide linked murein units, pentapeptide crosslinked tetrapeptide (A2pm->D-ala) (middle of chain) | periplasm | - | WP_011251748.1 or WP_011253260.1 | -
Murein D,D-carboxypeptidase (murein5px4p) (periplasm) | H2O + Two disacharide linked murein units, pentapeptide crosslinked tetrapeptide (A2pm->D-ala) (middle of chain) → D-Alanine + Two disacharide linked murein units, tetrapeptide corsslinked tetrapeptide (A2pm->D-ala) (middle of chain) | periplasm | 3.4.16.4 | WP_011251622.1 or WP_011252184.1 | -
Murein crosslinking transpeptidase 1B:(A2pm->A2pm) (periplasm) | Two linked disacharide pentapeptide murein units (uncrosslinked, middle of chain) → D-Alanyl-D-alanine + Two disacharide linked murein units, pentapeptide corsslinked tripeptide (A2pm->A2pm) (middle of chain) | periplasm | - | WP_011253260.1 | -
Murein L,D-carboxypeptidase (murein5px3p) (periplasm) | H2O + Two disacharide linked murein units, pentapeptide corsslinked tripeptide (A2pm->A2pm) (middle of chain) → D-Alanyl-D-alanine + Two disacharide linked murein units, tripeptide crosslinked tripeptide (A2pm->A2pm) (middle of chain) | periplasm | 3.4.17.13 | - | -
Murein D,D-carboxypeptidase (murein5p5p) (periplasm) | H2O + Two linked disacharide pentapeptide murein units (uncrosslinked, middle of chain) → D-Alanine + Two linked disacharide pentapeptide and tetrapeptide murein units (uncrosslinked, middle of chain) | periplasm | 3.4.16.4 | WP_011251622.1 or WP_011252184.1 | -
Murein D,D-carboxypeptidase (murein5p4p) (periplasm) | H2O + Two linked disacharide pentapeptide and tetrapeptide murein units (uncrosslinked, middle of chain) → D-Alanine + Two linked disacharide tetrapeptide murein units (uncrosslinked, middle of chain) | periplasm | 3.4.16.4 | WP_011251622.1 or WP_011252184.1 | -
Murein polymerizing transglycosylase 2 (three linked units) | Undecaprenyl-diphospho-N-acetylmuramoyl-(N-acetylglucosamine)-L-ala-D-glu-meso-2,6-diaminopimeloyl-D-ala-D-ala [cytosol] + Two linked disacharide pentapeptide murein units (uncrosslinked, middle of chain) [periplasm] → H+ [cytosol] + Undecaprenyl diphosphate [cytosol] + Three linked disacharide pentapeptide murein units (uncrosslinked, middle of chain) [periplasm] | several | - | - | -
Murein crosslinking transpeptidase 1A:(A2pm->D-ala) (periplasm) | Three linked disacharide pentapeptide murein units (uncrosslinked, middle of chain) → 2 D-Alanine + Three disacharide linked murein units (pentapeptide crosslinked tetrapeptide (A2pm->D-ala) tetrapeptide corsslinked tetrapeptide (A2pm->D-ala)) (middle of chain) | periplasm | - | WP_011251748.1 or WP_011253260.1 | -
Murein D,D-carboxypeptidase (murein5px4px4p) (periplasm) | H2O + Three disacharide linked murein units (pentapeptide crosslinked tetrapeptide (A2pm->D-ala) tetrapeptide corsslinked tetrapeptide (A2pm->D-ala)) (middle of chain) → D-Alanine + Three disacharide linked murein units (tetrapeptide crosslinked tetrapeptide (A2pm->D-ala) & tetrapeptide corsslinked tetrapeptide (A2pm->D-ala)) (middle of chain) | periplasm | 3.4.16.4 | WP_011251622.1 or WP_011252184.1 | -

Genes: WP_011251748.1, WP_011253260.1, WP_011251622.1, WP_011252184.1, WP_011252837.1